Pathway: Homologous recombination - Helicobacter pylori 2017
KEGG pathway hpq03440
Organism: Helicobacter pylori 2017 (Prokaryotes > Bacteria > Campylobacterota > Helicobacter)
Genes are placed on KEGG's reference pathway by orthology. The organism may not use every step.
Only part of this genome's gene assignments is listed here.
Class: Genetic Information Processing > Replication and repair

[Genes]
  pnp (hp2017_1169): Polyribonucleotide nucleotidyltransferase [K00962; EC 2.7.7.8]
  ruvC (hp2017_0858): Crossover junction endodeoxyribonuclease [K01159; EC 3.1.21.10]
  dnaB (hp2017_1323): Replicative DNA helicase [K02314; EC 5.6.2.3]
  dnaG (hp2017_0013): DNA primase [K02316; EC 2.7.7.101]
  dnaE (hp2017_1394): DNA polymerase III alpha subunit [K02337; EC 2.7.7.7]
  dnaN (hp2017_0479): DNA polymerase III beta subunit [K02338; EC 2.7.7.7]
  hp2017_1205: putative DNA polymerase III delta subunit [K02340; EC 2.7.7.7]
  holB (hp2017_1185): DNA poymerase III subunit delta [K02341; EC 2.7.7.7]
  dnaQ (hp2017_1481): DNA polymerase III epsilon subunit [K02342; EC 2.7.7.7]
  dnaX (hp2017_0701): DNA polymerase III subunits gamma and tau [K02343; EC 2.7.7.7]
  ssb (hp2017_1203): single-strand DNA-binding protein [K03111]
  ruvA (hp2017_0863): holliday junction DNA helicase RuvA [K03550]
  ruvB (hp2017_0393): Holliday junction DNA helicase [K03551; EC 5.6.2.4]
  recA (hp2017_0158): recombination protein RecA [K03553]
  recN (hp2017_1475): DNA repair protein RecN (Recombination protein N) [K03631]
  recG (hp2017_1452): ATP-dependent DNA helicase [K03655; EC 5.6.2.4]
  uvrD1 (hp2017_0894): ATP-dependent DNA helicase [K03657; EC 5.6.2.4]
  uvrD2 (hp2017_1412): putative ATP-dependent DNA helicase [K03657; EC 5.6.2.4]
  priA (hp2017_1019): Primosomal protein [K04066; EC 5.6.2.4]
  recR (hp2017_0908): recombination protein RecR [K06187]
  recJ (hp2017_0347): single-stranded-DNA-specific exonuclease [K07462; EC 3.1.-.-]
